One subsystem of 150 (SBRG/bigg_models), a genome-scale metabolic model of an organism or community that the file does not name: 9 reactions and 8 genes.

reaction | equation | compartment | EC | gene rule | PMID
4 hydroxyphenylacetate 3 monooxygenase nadh | O2 + 4-Hydroxyphenylacetate + H+ + Nicotinamide adenine dinucleotide - reduced -> 3-4-Dihydroxyphenylacetate + H2O + Nicotinamide adenine dinucleotide | cytosol | 1.14.14.9 | ECUMN_4965 or ECUMN_4966 | -
3 4 dihydroxyphenylacetate 2 3 dioxygenase | 3-4-Dihydroxyphenylacetate + O2 -> 2-Hydroxy-5-carboxymethylmuconate-Semialdehyde + H+ | cytosol | 1.13.11.15 | ECUMN_4973 | -
4 carboxy 2 hydroxymuconate 6 semialdehyde dehydrogenase | Nicotinamide adenine dinucleotide + H2O + 2-Hydroxy-5-carboxymethylmuconate-Semialdehyde -> 5-Carboxymethyl-2-hydroxymuconate + 2 H+ + Nicotinamide adenine dinucleotide - reduced | cytosol | 1.1.1.312, 1.2.1.60 | ECUMN_4974 | -
5 carboxymethyl 2 hydroxymuconate delta isomerase | 5-Carboxymethyl-2-hydroxymuconate -> 5-Carboxy-2-oxohept-3-enedioate | cytosol | 5.3.3.10 | ECUMN_4972 | -
5 carboxy 2 oxohept 3 enedioate decarboxylation | H+ + 5-Carboxy-2-oxohept-3-enedioate -> 2-Hydroxyhepta-2-4-dienedioate + CO2 | cytosol | - | ECUMN_4975 | -
2hh24dd hydratase | 2-Hydroxyhepta-2-4-dienedioate + H2O -> 4-Hydroxy-2-ketopimelate | cytosol | - | ECUMN_4971 | -
4h2kpi Lyase | 4-Hydroxy-2-ketopimelate -> Succinic semialdehyde + Pyruvate | cytosol | 4.1.2.52 | ECUMN_4969 | -
4 hydroxyphenylacetate 3 monooxygenase FADH2 | Flavin adenine dinucleotide reduced + 4-Hydroxyphenylacetate + O2 -> Flavin adenine dinucleotide oxidized + 3-4-Dihydroxyphenylacetate + H2O | cytosol | 1.14.14.9 | ECUMN_4966 | -
FLAVNADR | H+ + Flavin adenine dinucleotide oxidized + Nicotinamide adenine dinucleotide - reduced -> Flavin adenine dinucleotide reduced + Nicotinamide adenine dinucleotide | cytosol | - | ECUMN_4965 | -

Genes: ECUMN_4974, ECUMN_4973, ECUMN_4975, ECUMN_4965, ECUMN_4966, ECUMN_4972, ECUMN_4969, ECUMN_4971

Subsystem: 4 hydroxyphenylacetate catabolism